Model Exported from COBRA Toolbox (emilpaulitz/PCM): terpenoid backbone biosynthesis, MEP/DOXP pathway
Organism: an organism or community that the file does not name
6 reactions and 5 genes.

1. 1-deoxy-D-xylulose-5-phosphate_isomeroreductase (DXPRI_h), EC 1.1.1.267
   NADP+ + 2-C-Methyl-D-erythritol_4-phosphate <-> NADPH + H+, proton + 1-Deoxy-D-xylulose_5-phosphate  (chloroplast)
   Genes: ATAre_1_5G60470

2. 1-deoxy-D-xylulose-5-phosphate_synthase (DXS_h), EC 2.2.1.7
   Pyruvate + H+, proton + Glyceraldehyde 3-phosphate -> CO2, carbon dioxide + 1-Deoxy-D-xylulose_5-phosphate  (chloroplast)
   Genes: ATAre_1_3G30600 or ATAre_1_4G22700

3. 2-C-methyl-D-erythritol 4-phosphate cytidylyltransferase (MEPCT_h), EC 2.7.7.60
   Cytidine triphosphate + H+, proton + 2-C-Methyl-D-erythritol_4-phosphate <-> Diphosphate, Pyrophosphate + 4-Cytidine_5-diphospho-2-C-methyl-D-erythritol  (chloroplast)
   Genes: ATAre_1_2G11320

4. CDP-ME_kinase (CDPMEK_h), EC 2.7.1.148
   Adenosine 5-triphosphate + 4-Cytidine_5-diphospho-2-C-methyl-D-erythritol -> Adenosine 5-diphosphate + H+, proton + 2-Phospho-4-cytidine_5-diphospho-2-C-methyl-D-erythritol  (chloroplast)
   Genes: ATAre_1_2G25660

5. (E)-4-hydroxy-3-methylbut-2-enyl-diphosphate synthase (HMEPS_h), EC 1.17.7.1
   H+, proton + 2 Reduced ferredoxin + 2-C-Methyl-D-erythritol 2 4-cyclodiphosphate -> H2O, water + 2 Oxidized ferredoxin + [PR0101] 1-Hydroxy-2-methyl-2-butenyl_4-diphosphate  (chloroplast)

6. dimethylallyltranstransferase_d0 (DMAT_h), EC 2.5.1.1
   [PR0101] Isopentenyl_diphosphate + Dimethylallyl_diphosphate -> Diphosphate, Pyrophosphate + Geranyl_diphosphate  (chloroplast)

Genes: ATAre_1_3G30600, ATAre_1_4G22700, ATAre_1_5G60470, ATAre_1_2G11320, ATAre_1_2G25660